Streptomycin biosynthesis in Blochmannia endosymbiont of Polyrhachis (Hedomyrma) turneri
Subsystem of KBase model GCF_000973505.1, a genome-scale metabolic model of Blochmannia endosymbiont of Polyrhachis (Hedomyrma) turneri. It holds 5 reactions and 2 genes.
The model file names no subsystems; reactions are grouped by the subsystem or pathway that their identifiers have in BiGG, VMH, KEGG or MetaCyc, so a group may be only a fragment of its pathway.

reaction | equation | compartment | EC | gene rule | PMID
1D-myo-Inositol 3-phosphate phosphohydrolase | H2O + Inositol 3-phosphate => Phosphate + L-Inositol | cytosol | 3.1.3.25 | BTURN675_RS02650 | -
dTTP:alpha-D-glucose-1-phosphate thymidylyltransferase | Glucose-1-phosphate + TTP => PPi + dTDPglucose | cytosol | 2.7.7.24 | - | -
dTDPglucose 4,6-hydro-lyase | dTDPglucose => H2O + dTDP-4-oxo-6-deoxy-D-glucose | cytosol | 4.2.1.46 | BTURN675_RS02105 | -
dTDP-4-dehydro-6-deoxy-D-glucose 3,5-epimerase | dTDP-4-oxo-6-deoxy-D-glucose => dTDP-4-oxo-L-rhamnose | cytosol | 5.1.3.13 | - | -
dTDP-6-deoxy-L-mannose:NADP+ 4-oxidoreductase | NADPH + H+ + dTDP-4-oxo-L-rhamnose => NADP + dTDP-rhamnose | cytosol | 1.1.1.133 | - | -